One subsystem of AGORA2 Helicobacter pylori HP250AFiii, a genome-scale metabolic model of Helicobacter pylori HP250AFiii, version 2.01: 13 reactions and 7 genes.
Reactions are grouped by the subsystem they have in other AGORA2 strains.

- (S)-2-Aceto-2-hydroxybutanoate <=> (R)-3-Hydroxy-3-methyl-2-oxopentanoate in the cytoplasm. (S)-2-Aceto-2-hydroxybutanoate isomerase (EC 1.1.1.86, 5.4.99.3), encoded by HMPREF1439_RS09450 or WP_001949948.1 or HMPREF1439_RS09450 or WP_001949948.1.
- (R)-2,3-Dihydroxy-3-methylpentanoate + Nicotinamide adenine dinucleotide phosphate <=> (R)-3-Hydroxy-3-methyl-2-oxopentanoate + proton + Nicotinamide adenine dinucleotide phosphate - reduced in the cytoplasm. (R)-2,3-Dihydroxy-3-methylpentanoate:NADP+ oxidoreductase (EC 1.1.1.86), encoded by WP_001949948.1 or HMPREF1439_RS09450 or HMPREF1439_RS09450 or WP_001949948.1.
- 2-Oxoglutarate + L-isoleucine <=> 3-methyl-2-oxopentanoate + L-glutamate in the cytoplasm. Isoleucine Transaminase (EC 2.6.1.42), encoded by 1159067.3.830_18.peg.
- 3-methyl-2-oxopentanoate + Coenzyme A + Nicotinamide adenine dinucleotide => 2-methylbutanoyl-CoA(4-) + Carbon dioxide + Nicotinamide adenine dinucleotide - reduced in the cytoplasm. 2-oxoisovalerate dehydrogenase (acylating; 3-methyl-2-oxopentanoate) (EC 1.2.1.25), no gene assigned.
- 2-Oxoglutarate + L-leucine <=> 4-methyl-2-oxopentanoate + L-glutamate in the cytoplasm. Leucine Transaminase (EC 2.6.1.42, 2.6.1.6, 2.6.1.67), encoded by 1159067.3.830_18.peg.
- 4-methyl-2-oxopentanoate + Coenzyme A + Nicotinamide adenine dinucleotide <=> Carbon dioxide + Isovaleryl-CoA + Nicotinamide adenine dinucleotide - reduced in the cytoplasm. 2-oxoisovalerate dehydrogenase (acylating; 4-methyl-2-oxopentaoate) (EC 1.2.1.25), no gene assigned.
- 2-Oxoglutarate + L-valine <=> 3-methyl-2-oxobutanoate + L-glutamate in the cytoplasm. Valine Transaminase (EC 2.6.1.42, 2.6.1.6), encoded by 1159067.3.830_18.peg.
- (R)-2,3-Dihydroxy-3-methylbutanoate + Nicotinamide adenine dinucleotide phosphate <=> (S)-2-Acetolactate + proton + Nicotinamide adenine dinucleotide phosphate - reduced in the cytoplasm. ketol-acid reductoisomerase (2,3-dihydroxy-3-methylbutanoate) (EC 1.1.1.86), encoded by 1159067.3.694.peg.
- (S)-2-Acetolactate <=> 2-Oxo-3-hydroxyisovalerate in the cytoplasm. (S)-2-Acetolactate isomerase (EC 5.4.99.3, 1.1.1.86), encoded by 1159067.3.694.peg.
- (R)-2,3-Dihydroxy-3-methylbutanoate + Nicotinamide adenine dinucleotide phosphate <=> 2-Oxo-3-hydroxyisovalerate + proton + Nicotinamide adenine dinucleotide phosphate - reduced in the cytoplasm. ketol-acid reductoisomerase (2,3-dihydroxy-3-methylbutanoate) (EC 1.1.1.86), encoded by 1159067.3.694.peg.
- (S)-2-Aceto-2-hydroxybutanoate + proton + Nicotinamide adenine dinucleotide phosphate - reduced <=> (R)-2,3-Dihydroxy-3-methylpentanoate + Nicotinamide adenine dinucleotide phosphate in the cytoplasm. ketol-acid reductoisomerase (2-Acetolactate) (EC 1.1.1.86), encoded by 1159067.3.694.peg.
- 2-methylacetoacetyl-CoA(4-) + Coenzyme A => Acetyl-CoA + Propanoyl-CoA in the cytoplasm. 2-Methylacetyl-CoA thiolase (EC 2.3.1.16), encoded by HMPREF1439_RS03990.
- Acetoacetate + Succinyl-CoA <=> Acetoacetyl-CoA + Succinate in the cytoplasm. 3-oxoacid CoA-transferase (Succinyl-CoA: acetoacetate) (EC 2.8.3.5), encoded by HMPREF1439_RS04000 or HMPREF1439_RS03995.

Subsystem: Valine, leucine, and isoleucine metabolism